SRR9206146.asm1 (Gibbons-Lab/2021_microbiome_course_data): Anaplerotic Reactions
Organism: an organism or community that the file does not name
4 reactions and 4 genes.
The model file names no subsystems; reactions are grouped by the subsystem or pathway that their identifiers have in BiGG, VMH, KEGG or MetaCyc, so a group may be only a fragment of its pathway.

- L-Malate + NAD+ => CO2 + NADH + Pyruvate in the cytosol. Malic enzyme (NAD) (EC 1.1.1.38, 1.1.1.39), encoded by k141_237_62.
- L-Malate + NADP+ => CO2 + NADPH + Pyruvate in the cytosol. Malic enzyme (NADP) (EC 1.1.1.40), encoded by k141_237_62.
- H2O + Diphosphate => H+ + 2 Phosphate in the cytosol. Inorganic diphosphatase (EC 3.6.1.1), encoded by k141_389_96 or k141_528_2.
- ATP + Oxaloacetate => ADP + CO2 + Phosphoenolpyruvate in the cytosol. Phosphoenolpyruvate carboxykinase (EC 4.1.1.49), encoded by k141_505_1.